AGORA2 Ruminococcus bicirculans ERR1022408: Vitamin B2 metabolism
Organism: Ruminococcus bicirculans ERR1022408
3 reactions and 2 genes.

- ATP + GTP => AMP + Guanosine 3-diphosphate 5-triphosphate + H+ in the cytosol. GTP diphosphokinase (EC 2.7.6.5), encoded by ERR1022408.contigs.RAST.CDS.2542.
- ATP + Riboflavin => ADP + FMN + H+ in the cytosol. Riboflavin Kinase (EC 2.7.1.26), encoded by ERR1022408.contigs.RAST.CDS.2335 and ERR1022408.contigs.RAST.CDS.2335.
- ATP + FMN + H+ => FAD + Diphosphate in the cytosol. FMN Adenylyltransferase (EC 2.7.7.2), encoded by ERR1022408.contigs.RAST.CDS.2335 and ERR1022408.contigs.RAST.CDS.2335.

Genes: ERR1022408.contigs.RAST.CDS.2335, ERR1022408.contigs.RAST.CDS.2542